One subsystem of Edwardsiella_ictaluri_Metacyc (JunGeng/Microbiota-D3), a genome-scale metabolic model of Edwardsiella ictaluri: 9 reactions and 13 genes.

1. fumarase;fumarate hydratase;fumarase C;fumarase A;fumarase B, EC 4.2.1.2
   (S)-malate <-> fumarate + H2O  (system)
   Genes: fumC [WP_015871385.1] or fumA [WP_015871672.1]

2. succinyl-CoA synthetase (ADP-forming);succinate-CoA ligase;Succinyl-CoA ligase;succinyl-CoA ligase, EC 6.2.1.5
   ATP + coenzyme A + succinate <-> ADP + phosphate + succinyl-CoA  (system)
   Genes: sucD [WP_015872122.1] or sucC [WP_015872123.1]

3. phosphoenolpyruvate carboxylase, EC 4.1.1.31
   hydrogencarbonate + phosphoenolpyruvate -> oxaloacetate + phosphate  (system)
   Genes: ppc [WP_015873000.1]

4. citrate synthase, EC 2.3.3.16, 2.3.3.1
   acetyl-CoA + oxaloacetate + H2O -> citrate + coenzyme A + H+  (system)
   Genes: DB741_RS13185 [WP_015872131.1]

5. citrate hydro-lyase;citrate dehydratase;citrate hydro-lyase (cis-aconitate-forming);aconitase;aconitate hydratase;Cytoplasmic aconitate hydratase
   citrate <-> cis-aconitate + H2O  (system)
   Genes: acnB [WP_015870177.1]

6. D-threo-isocitrate hydro-lyase (cis-aconitate-forming);aconitate hydratase;aconitase
   cis-aconitate + H2O <-> D-threo-isocitrate  (system)
   Genes: acnB [WP_015870177.1]

7. aspartate aminotransferase;aspartate transaminase, EC 2.6.1.1
   2-oxoglutarate + L-aspartate <-> L-glutamate + oxaloacetate  (system)
   Genes: DB741_RS06235 [WP_015870712.1]

8. glutamate dehydrogenase 1 (NADP-dependent);glutamate dehydrogenase 2 (NADP-dependent);glutamate dehydrogenase (NADP-dependent);L-glutamate:NADP+ oxidoreductase (deaminating), EC 1.4.1.4
   L-glutamate + NADP+ + H2O <-> 2-oxoglutarate + ammonium + NADPH + H+  (system)
   Genes: DB741_RS02785 [WP_015870030.1] or gltB [WP_015870031.1] or aegA [WP_015871248.1] or WP_015872897.1

9. malate dehydrogenase;malate dehydrogenase (NAD-linked);malate dehydrogenase (NAD), EC 1.1.1.37
   (S)-malate + NAD+ <-> NADH + oxaloacetate + H+  (system)
   Genes: mdh [WP_015869887.1]

Genes: DB741_RS02785, gltB, aegA, WP_015872897.1, fumC, fumA, DB741_RS13185, acnB, DB741_RS06235, sucD, sucC, ppc, mdh

Subsystem: partial TCA cycle (obligate autotrophs)